Metabolic pathways - Sulfurimonas xiamenensis (part 2 of 5)
KEGG pathway suln01100
Organism: Sulfurimonas xiamenensis (Prokaryotes > Bacteria > Campylobacterota > Sulfurimonas)
Derived from the reference map by orthology, which does not show that the pathway is active here.
Only part of this genome's gene assignments is listed here.

## Tryptophan biosynthesis, chorismate => tryptophan (module M00023, complete in this genome)
4. 1-(2-Carboxyphenylamino)-1-deoxy-D-ribulose 5-phosphate <=> Indoleglycerol phosphate. 1-(2-Carboxyphenylamino)-1-deoxy-D-ribulose 5-phosphate <=> Indoleglycerol phosphate + CO2 + H2O (R03508, EC 4.1.1.48). Catalysed by indole-3-glycerol phosphate synthase: trpC (FJR47_03350).
5. Indoleglycerol phosphate <=> L-Tryptophan. L-Serine + Indoleglycerol phosphate <=> L-Tryptophan + D-Glyceraldehyde 3-phosphate + H2O (R02722, EC 4.2.1.20). Catalysed by tryptophan synthase alpha chain: trpA (FJR47_07775); tryptophan synthase beta chain: trpB (FJR47_03425), trpB (FJR47_05240).

## Citrate cycle, second carbon oxidation, 2-oxoglutarate => oxaloacetate (module M00011, complete in this genome)
1. 2-Oxoglutarate + Enzyme N6-(lipoyl)lysine => [Dihydrolipoyllysine-residue succinyltransferase] S-succinyldihydrolipoyllysine. Reaction R00621 then R03316 or R01700.
2. [Dihydrolipoyllysine-residue succinyltransferase] S-succinyldihydrolipoyllysine => Succinyl-CoA + Enzyme N6-(dihydrolipoyl)lysine. Reaction R02570.
3. Enzyme N6-(dihydrolipoyl)lysine <=> Enzyme N6-(lipoyl)lysine. Enzyme N6-(dihydrolipoyl)lysine + NAD+ <=> Enzyme N6-(lipoyl)lysine + NADH + H+ (R07618, EC 1.8.1.4). Catalysed by dihydrolipoyl dehydrogenase: lpdA (FJR47_05270).
Alternative to steps 1-2: 2-Oxoglutarate <=> Succinyl-CoA. 2 Reduced ferredoxin + Succinyl-CoA + CO2 + 2 H+ <=> 2 Oxidized ferredoxin + 2-Oxoglutarate + CoA (R01197, EC 1.2.7.11, 1.2.7.3). Catalysed by 2-oxoglutarate/2-oxoacid ferredoxin oxidoreductase subunit alpha: FJR47_04920; 2-oxoglutarate/2-oxoacid ferredoxin oxidoreductase subunit beta: FJR47_04925; 2-oxoglutarate ferredoxin oxidoreductase subunit delta: FJR47_04915; 2-oxoglutarate ferredoxin oxidoreductase subunit gamma: oorC (FJR47_04930).
4. Succinyl-CoA <=> Succinate. ATP + Succinate + CoA <=> ADP + Orthophosphate + Succinyl-CoA (R00405, EC 6.2.1.5). Catalysed by succinyl-CoA synthetase alpha subunit: sucD (FJR47_04910); succinyl-CoA synthetase beta subunit: sucC (FJR47_04905).
5. Succinate <=> Fumarate. Quinone + Succinate <=> Hydroquinone + Fumarate (R02164, EC 1.3.5.1). Catalysed by succinate dehydrogenase flavoprotein subunit: FJR47_00165, sdhA (FJR47_05465); succinate dehydrogenase iron-sulfur subunit: sdhB (FJR47_05470); succinate dehydrogenase cytochrome b subunit: FJR47_05475.
6. Fumarate <=> (S)-Malate. (S)-Malate <=> Fumarate + H2O (R01082, EC 4.2.1.2). Catalysed by fumarate hydratase, class II: fumC (FJR47_04900).
7. (S)-Malate <=> Oxaloacetate. (S)-Malate + NAD+ <=> Oxaloacetate + NADH + H+ (R00342, EC 1.1.1.37). Catalysed by malate dehydrogenase: mdh (FJR47_04895).

## Threonine biosynthesis, aspartate => homoserine => threonine (module M00018, complete in this genome)
1. L-Aspartate <=> 4-Phospho-L-aspartate. Reaction R00480 (FJR47_07650), as in step 1 of module M00016.
2. 4-Phospho-L-aspartate <=> L-Aspartate 4-semialdehyde. Reaction R02291 (FJR47_02910), as in step 2 of module M00016.
3. L-Aspartate 4-semialdehyde <=> L-Homoserine. L-Homoserine + NAD+ <=> L-Aspartate 4-semialdehyde + NADH + H+ (R01773, EC 1.1.1.3). Catalysed by homoserine dehydrogenase: FJR47_08750. Alternatively: L-Homoserine + NADP+ <=> L-Aspartate 4-semialdehyde + NADPH + H+ (R01775, EC 1.1.1.3). Catalysed by homoserine dehydrogenase: FJR47_08750.
4. L-Homoserine <=> O-Phospho-L-homoserine. ATP + L-Homoserine <=> ADP + O-Phospho-L-homoserine (R01771, EC 2.7.1.39). Catalysed by homoserine kinase: FJR47_03100.
5. O-Phospho-L-homoserine <=> L-Threonine. O-Phospho-L-homoserine + H2O <=> L-Threonine + Orthophosphate (R01466, EC 4.2.3.1). Catalysed by threonine synthase: FJR47_03715.

## Denitrification, nitrate => nitrogen (module M00529, complete in this genome)
1. Nitrate <=> Nitrite. Nitrite + Acceptor + H2O <=> Nitrate + Reduced acceptor (R00798, EC 1.7.99.-). Catalysed by nitrate reductase (cytochrome): napA (FJR47_07035).
Alternative to step 1: Nitrate <=> Nitrite. 2 Ferrocytochrome + Nitrate <=> 2 Ferricytochrome + Nitrite + H2O (R03071, EC 1.9.6.1). Catalysed by nitrate reductase (cytochrome): napA.
2. Nitrite <=> Nitric oxide. Nitric oxide + H2O + Ferricytochrome c <=> Nitrite + Ferrocytochrome c + H+ (R00783, EC 1.7.2.1). Catalysed by nitrite reductase (NO-forming) / hydroxylamine reductase: FJR47_09145. Alternatively: Nitric oxide + H2O + Oxidized azurin <=> Nitrite + Reduced azurin + H+ (R00785, EC 1.7.2.1). Catalysed by nitrite reductase (NO-forming) / hydroxylamine reductase: FJR47_09145.
3. Nitric oxide <=> Nitrous oxide. 2 Nitric oxide + 2 Ferrocytochrome c + 2 H+ <=> Nitrous oxide + 2 Ferricytochrome c + H2O (R00294, EC 1.7.2.5). Catalysed by nitric oxide reductase subunit C: FJR47_05915; nitric oxide reductase subunit B: FJR47_05910.
4. Nitrous oxide <=> Nitrogen. Nitrogen + 2 Ferricytochrome c + H2O <=> Nitrous oxide + 2 Ferrocytochrome c + 2 H+ (R02804, EC 1.7.2.4). Catalysed by nitrous-oxide reductase: nosZ (FJR47_05935), nosZ (FJR47_06045).

## Ornithine biosynthesis, glutamate => ornithine (module M00028, complete in this genome)
1. L-Glutamate <=> N-Acetyl-L-glutamate. Acetyl-CoA + L-Glutamate <=> CoA + N-Acetyl-L-glutamate (R00259, EC 2.3.1.1). Catalysed by amino-acid N-acetyltransferase: FJR47_05040; glutamate N-acetyltransferase / amino-acid N-acetyltransferase: argJ (FJR47_07300).
2. N-Acetyl-L-glutamate <=> N-Acetyl-L-glutamate 5-phosphate. ATP + N-Acetyl-L-glutamate <=> ADP + N-Acetyl-L-glutamate 5-phosphate (R02649, EC 2.7.2.8). Catalysed by acetylglutamate kinase: argB (FJR47_03885).
3. N-Acetyl-L-glutamate 5-phosphate <=> N-Acetyl-L-glutamate 5-semialdehyde. N-Acetyl-L-glutamate 5-semialdehyde + Orthophosphate + NADP+ <=> N-Acetyl-L-glutamate 5-phosphate + NADPH + H+ (R03443, EC 1.2.1.38). Catalysed by N-acetyl-gamma-glutamyl-phosphate reductase: FJR47_07115.
4. N-Acetyl-L-glutamate 5-semialdehyde <=> N-Acetylornithine. N-Acetylornithine + 2-Oxoglutarate <=> N-Acetyl-L-glutamate 5-semialdehyde + L-Glutamate (R02283, EC 2.6.1.11). Catalysed by acetylornithine/N-succinyldiaminopimelate aminotransferase: FJR47_05780.
5. N-Acetylornithine <=> L-Ornithine. N-Acetylornithine + L-Glutamate <=> L-Ornithine + N-Acetyl-L-glutamate (R02282, EC 2.3.1.35). Catalysed by glutamate N-acetyltransferase / amino-acid N-acetyltransferase: argJ.

## Guanine ribonucleotide biosynthesis, IMP => GDP,GTP (module M00050, complete in this genome)
1. IMP <=> Xanthosine 5'-phosphate. IMP + NAD+ + H2O <=> Xanthosine 5'-phosphate + NADH + H+ (R01130, EC 1.1.1.205). Catalysed by IMP dehydrogenase: guaB (FJR47_03535).
2. Xanthosine 5'-phosphate <=> GMP. ATP + Xanthosine 5'-phosphate + Ammonia <=> AMP + Diphosphate + GMP (R01230, EC 6.3.5.2). Catalysed by GMP synthase (glutamine-hydrolysing): guaA (FJR47_01745). Alternatively: ATP + Xanthosine 5'-phosphate + L-Glutamine + H2O <=> AMP + Diphosphate + GMP + L-Glutamate (R01231, EC 6.3.5.2). Catalysed by GMP synthase (glutamine-hydrolysing): guaA.
3. GMP <=> GDP. ATP + GMP <=> ADP + GDP (R00332, EC 2.7.4.8). Catalysed by guanylate kinase: FJR47_08220.
4. GDP <=> GTP. ATP + GDP <=> ADP + GTP (R00330, EC 2.7.4.6). Catalysed by nucleoside-diphosphate kinase: FJR47_08110.

## Pyrimidine ribonucleotide biosynthesis, UMP => UDP/UTP,CDP/CTP (module M00052, complete in this genome)
1. UMP <=> UDP. ATP + UMP <=> ADP + UDP (R00158, EC 2.7.4.22). Catalysed by uridylate kinase: FJR47_03280.
2. UDP <=> UTP. ATP + UDP <=> ADP + UTP (R00156, EC 2.7.4.6). Catalysed by nucleoside-diphosphate kinase: FJR47_08110.
3. UTP <=> CTP. ATP + UTP + Ammonia <=> ADP + Orthophosphate + CTP (R00571, EC 6.3.4.2). Catalysed by CTP synthase: FJR47_09535. Alternatively: ATP + UTP + L-Glutamine + H2O <=> ADP + Orthophosphate + CTP + L-Glutamate (R00573, EC 6.3.4.2). Catalysed by CTP synthase: FJR47_09535.
4. CTP <=> CDP. ATP + CDP <=> ADP + CTP (R00570, EC 2.7.4.6). Catalysed by nucleoside-diphosphate kinase: FJR47_08110.

## ADP-LDmanHep biosynthesis, sedoheptulose-7P => ADP-LDmanHep (module M00064, complete in this genome)
1. Sedoheptulose 7-phosphate <=> D-glycero-beta-D-manno-Heptose 7-phosphate (R05645, EC 5.3.1.28). Catalysed by D-sedoheptulose 7-phosphate isomerase: gmhA (FJR47_02505).
2. D-glycero-beta-D-manno-Heptose 7-phosphate <=> D-glycero-beta-D-manno-Heptose 1,7-bisphosphate. ATP + D-glycero-beta-D-manno-Heptose 7-phosphate <=> ADP + D-glycero-beta-D-manno-Heptose 1,7-bisphosphate (R05646, EC 2.7.1.167). Catalysed by D-beta-D-heptose 7-phosphate kinase / D-beta-D-heptose 1-phosphate adenosyltransferase: rfaE1 (FJR47_02540).
3. D-glycero-beta-D-manno-Heptose 1,7-bisphosphate <=> D-glycero-beta-D-manno-Heptose 1-phosphate. D-glycero-beta-D-manno-Heptose 1,7-bisphosphate + H2O <=> D-glycero-beta-D-manno-Heptose 1-phosphate + Orthophosphate (R05647, EC 3.1.3.82). Catalysed by D-glycero-D-manno-heptose 1,7-bisphosphate phosphatase: gmhB (FJR47_02510).
4. D-glycero-beta-D-manno-Heptose 1-phosphate <=> ADP-D-glycero-beta-D-manno-heptose. ATP + D-glycero-beta-D-manno-Heptose 1-phosphate <=> Diphosphate + ADP-D-glycero-beta-D-manno-heptose (R05644, EC 2.7.7.70). Catalysed by D-beta-D-heptose 7-phosphate kinase / D-beta-D-heptose 1-phosphate adenosyltransferase: rfaE1.
5. ADP-D-glycero-beta-D-manno-heptose <=> ADP-L-glycero-beta-D-manno-heptose (R05176, EC 5.1.3.20). Catalysed by ADP-L-glycero-D-manno-heptose 6-epimerase: rfaD (FJR47_02535).

## NAD biosynthesis, aspartate => quinolinate => NAD (module M00115, complete in this genome)
1. L-Aspartate <=> Iminoaspartate. L-Aspartate + Oxygen <=> Iminoaspartate + Hydrogen peroxide (R00481, EC 1.4.3.16). Catalysed by L-aspartate oxidase: nadB (FJR47_01740).
2. Iminoaspartate <=> Quinolinate. Quinolinate + 2 H2O + Orthophosphate <=> Iminoaspartate + Glycerone phosphate (R04292, EC 2.5.1.72). Catalysed by quinolinate synthase: nadA (FJR47_03070).
3. Quinolinate <=> Nicotinate D-ribonucleotide. Nicotinate D-ribonucleotide + Diphosphate + CO2 <=> Quinolinate + 5-Phospho-alpha-D-ribose 1-diphosphate (R03348, EC 2.4.2.19). Catalysed by nicotinate-nucleotide pyrophosphorylase (carboxylating): FJR47_03075.
4. Nicotinate D-ribonucleotide <=> Deamino-NAD+. ATP + Nicotinate D-ribonucleotide <=> Diphosphate + Deamino-NAD+ (R03005, EC 2.7.7.18). Catalysed by nicotinate-nucleotide adenylyltransferase: nadD (FJR47_08010).
5. Deamino-NAD+ <=> NAD+. ATP + Deamino-NAD+ + Ammonia <=> AMP + Diphosphate + NAD+ (R00189, EC 6.3.1.5). Catalysed by NAD+ synthase: FJR47_03870.

## Pantothenate biosynthesis, valine/L-aspartate => pantothenate (module M00119, complete in this genome)
1. L-Valine <=> 3-Methyl-2-oxobutanoic acid. Reaction R01214 (FJR47_08640), as in step 5 of module M00019.
2. 3-Methyl-2-oxobutanoic acid <=> 2-Dehydropantoate. 5,10-Methylenetetrahydrofolate + 3-Methyl-2-oxobutanoic acid + H2O <=> Tetrahydrofolate + 2-Dehydropantoate (R01226, EC 2.1.2.11). Catalysed by 3-methyl-2-oxobutanoate hydroxymethyltransferase: panB (FJR47_07770).
3. 2-Dehydropantoate <=> (R)-Pantoate. (R)-Pantoate + NADP+ <=> 2-Dehydropantoate + NADPH + H+ (R02472, EC 1.1.1.169). Catalysed by 2-dehydropantoate 2-reductase: FJR47_09095.
4. New starting compound: L-Aspartate <=> beta-Alanine. L-Aspartate <=> beta-Alanine + CO2 (R00489, EC 4.1.1.11). Catalysed by aspartate 1-decarboxylase: FJR47_01295.
5. (R)-Pantoate + beta-Alanine <=> Pantothenate. ATP + (R)-Pantoate + beta-Alanine <=> AMP + Diphosphate + Pantothenate (R02473, EC 6.3.2.1). Catalysed by pantoate--beta-alanine ligase: FJR47_01480.

## Pentose phosphate pathway, non-oxidative phase, fructose-6P => ribose-5P (module M00007, complete in this genome)
1. D-Fructose 6-phosphate + D-Glyceraldehyde 3-phosphate <=> D-Erythrose 4-phosphate + D-Xylulose 5-phosphate (R01067, EC 2.2.1.1). Catalysed by transketolase: tkt (FJR47_01310).
2. D-Erythrose 4-phosphate + D-Fructose 6-phosphate <=> Sedoheptulose 7-phosphate + D-Glyceraldehyde 3-phosphate. Sedoheptulose 7-phosphate + D-Glyceraldehyde 3-phosphate <=> D-Erythrose 4-phosphate + D-Fructose 6-phosphate (R08575, EC 2.2.1.2). Catalysed by transaldolase: FJR47_01965.
3. Sedoheptulose 7-phosphate + D-Glyceraldehyde 3-phosphate <=> D-Ribose 5-phosphate + D-Xylulose 5-phosphate (R01641, EC 2.2.1.1). Catalysed by transketolase: tkt.
4. D-Xylulose 5-phosphate <=> D-Ribulose 5-phosphate. D-Ribulose 5-phosphate <=> D-Xylulose 5-phosphate (R01529, EC 5.1.3.1). Catalysed by ribulose-phosphate 3-epimerase: rpe (FJR47_07315).
5. D-Ribulose 5-phosphate <=> D-Ribose 5-phosphate. D-Ribose 5-phosphate <=> D-Ribulose 5-phosphate (R01056, EC 5.3.1.6). Catalysed by ribose 5-phosphate isomerase B: rpiB (FJR47_05230).

## Coenzyme A biosynthesis, pantothenate => CoA (module M00120, complete in this genome)
1. Pantothenate <=> D-4'-Phosphopantothenate. ATP + Pantothenate <=> ADP + D-4'-Phosphopantothenate (R03018, EC 2.7.1.33). Catalysed by type III pantothenate kinase: FJR47_04010.
2. D-4'-Phosphopantothenate <=> (R)-4'-Phosphopantothenoyl-L-cysteine. CTP + D-4'-Phosphopantothenate + L-Cysteine <=> CMP + Diphosphate + (R)-4'-Phosphopantothenoyl-L-cysteine (R04231, EC 6.3.2.5). Catalysed by phosphopantothenoylcysteine decarboxylase / phosphopantothenate---cysteine ligase: coaBC (FJR47_04355).
3. (R)-4'-Phosphopantothenoyl-L-cysteine <=> Pantetheine 4'-phosphate. (R)-4'-Phosphopantothenoyl-L-cysteine <=> Pantetheine 4'-phosphate + CO2 (R03269, EC 4.1.1.36). Catalysed by phosphopantothenoylcysteine decarboxylase / phosphopantothenate---cysteine ligase: coaBC.
4. Pantetheine 4'-phosphate <=> Dephospho-CoA. ATP + Pantetheine 4'-phosphate <=> Diphosphate + Dephospho-CoA (R03035, EC 2.7.7.3). Catalysed by pantetheine-phosphate adenylyltransferase: coaD (FJR47_04835).
5. Dephospho-CoA <=> CoA. ATP + Dephospho-CoA <=> ADP + CoA (R00130, EC 2.7.1.24). Catalysed by dephospho-CoA kinase: FJR47_09385.

## Biotin biosynthesis, pimeloyl-ACP/CoA => biotin (module M00123, complete in this genome)
1. Pimeloyl-[acyl-carrier protein] <=> 8-Amino-7-oxononanoate. Pimeloyl-[acyl-carrier protein] + L-Alanine <=> 8-Amino-7-oxononanoate + Acyl-carrier protein + CO2 (R10124, EC 2.3.1.47). Catalysed by 8-amino-7-oxononanoate synthase: FJR47_08705.
2. New starting compound: Pimeloyl-CoA <=> 8-Amino-7-oxononanoate. Pimeloyl-CoA + L-Alanine <=> 8-Amino-7-oxononanoate + CoA + CO2 (R03210, EC 2.3.1.47). Catalysed by 8-amino-7-oxononanoate synthase: FJR47_08705.
3. 8-Amino-7-oxononanoate <=> 7,8-Diaminononanoate. S-Adenosyl-L-methionine + 8-Amino-7-oxononanoate <=> S-Adenosyl-4-methylthio-2-oxobutanoate + 7,8-Diaminononanoate (R03231, EC 2.6.1.62). Catalysed by adenosylmethionine---8-amino-7-oxononanoate aminotransferase: FJR47_06005.
4. 7,8-Diaminononanoate <=> Dethiobiotin. ATP + 7,8-Diaminononanoate + CO2 <=> ADP + Orthophosphate + Dethiobiotin (R03182, EC 6.3.3.3). Catalysed by dethiobiotin synthetase: bioD (FJR47_01945).
5. Dethiobiotin <=> Biotin. Dethiobiotin + Sulfur donor + 2 S-Adenosyl-L-methionine + 2 e- + 2 H+ <=> Biotin + 2 L-Methionine + 2 5'-Deoxyadenosine (R01078, EC 2.8.1.6). Catalysed by biotin synthase: FJR47_00745.

## Molybdenum cofactor biosynthesis, GTP => molybdenum cofactor (module M00880, complete in this genome)
1. GTP <=> (8S)-3',8-Cyclo-7,8-dihydroguanosine 5'-triphosphate. GTP + S-Adenosyl-L-methionine + Reduced acceptor <=> (8S)-3',8-Cyclo-7,8-dihydroguanosine 5'-triphosphate + 5'-Deoxyadenosine + L-Methionine + Acceptor (R09394, EC 4.1.99.22). Catalysed by GTP 3',8-cyclase: moaA (FJR47_08810).
2. (8S)-3',8-Cyclo-7,8-dihydroguanosine 5'-triphosphate <=> Precursor Z. (8S)-3',8-Cyclo-7,8-dihydroguanosine 5'-triphosphate + H2O <=> Precursor Z + Diphosphate (R11372, EC 4.6.1.17). Catalysed by cyclic pyranopterin monophosphate synthase: moaC (FJR47_09275).
3. Precursor Z <=> Molybdopterin. Precursor Z + 2 Thiocarboxy-[sulfur-carrier protein] <=> Molybdopterin + 2 Sulfur-carrier protein (R09395, EC 2.8.1.12). Catalysed by molybdopterin synthase catalytic subunit: FJR47_01035.
4. Molybdopterin <=> Adenylated molybdopterin. ATP + Molybdopterin <=> Diphosphate + Adenylated molybdopterin (R09726, EC 2.7.7.75). Catalysed by molybdopterin adenylyltransferase: FJR47_05505.
5. Adenylated molybdopterin <=> Molybdoenzyme molybdenum cofactor. Adenylated molybdopterin + Molybdate <=> Molybdoenzyme molybdenum cofactor + AMP + H2O (R09735, EC 2.10.1.1). Catalysed by molybdopterin molybdotransferase: FJR47_01040, FJR47_08795.

## Menaquinone biosynthesis, modified futalosine pathway (module M00931, complete in this genome)
1. Chorismate <=> 3-[(1-Carboxyvinyl)oxy]benzoate. Chorismate <=> 3-[(1-Carboxyvinyl)oxy]benzoate + H2O (R10666, EC 4.2.1.151). Catalysed by chorismate dehydratase: FJR47_01025.
2. 3-[(1-Carboxyvinyl)oxy]benzoate <=> 6-Amino-6-deoxyfutalosine. S-Adenosyl-L-methionine + 3-[(1-Carboxyvinyl)oxy]benzoate + H2O <=> 6-Amino-6-deoxyfutalosine + L-Methionine + HCO3- (R10667, EC 2.5.1.120). Catalysed by aminodeoxyfutalosine synthase: mqnE (FJR47_06880).
3. 6-Amino-6-deoxyfutalosine <=> Dehypoxanthine futalosine. 6-Amino-6-deoxyfutalosine + H2O <=> Dehypoxanthine futalosine + Adenine (R10668, EC 3.2.2.30). Catalysed by adenosylhomocysteine/aminodeoxyfutalosine nucleosidase: FJR47_06465.
4. Dehypoxanthine futalosine <=> Cyclic dehypoxanthine futalosine. Dehypoxanthine futalosine + S-Adenosyl-L-methionine <=> Cyclic dehypoxanthine futalosine + 5'-Deoxyadenosine + L-Methionine (R08588, EC 1.21.98.1). Catalysed by cyclic dehypoxanthinyl futalosine synthase: FJR47_01660.
5. Cyclic dehypoxanthine futalosine <=> 1,4-Dihydroxy-6-naphthoate. Cyclic dehypoxanthine futalosine <=> 1,4-Dihydroxy-6-naphthoate + Glycerone (R08589, EC 4.1.99.29). Catalysed by 5,8-dihydroxy-2-naphthoate synthase: FJR47_09235.

## Adenine ribonucleotide biosynthesis, IMP => ADP,ATP (module M00049, complete in this genome)
1. IMP <=> N6-(1,2-Dicarboxyethyl)-AMP. GTP + IMP + L-Aspartate <=> GDP + Orthophosphate + N6-(1,2-Dicarboxyethyl)-AMP (R01135, EC 6.3.4.4). Catalysed by adenylosuccinate synthase: FJR47_08985.
2. N6-(1,2-Dicarboxyethyl)-AMP <=> AMP. N6-(1,2-Dicarboxyethyl)-AMP <=> Fumarate + AMP (R01083, EC 4.3.2.2). Catalysed by adenylosuccinate lyase: FJR47_09645.
3. AMP <=> ADP. ATP + AMP <=> 2 ADP (R00127, EC 2.7.4.3). Catalysed by adenylate kinase: FJR47_05105, FJR47_05110.
4. ADP <=> ATP. ATP + NDP <=> ADP + Nucleoside triphosphate (R00331, EC 2.7.4.6). Catalysed by nucleoside-diphosphate kinase: FJR47_08110.

## CMP-KDO biosynthesis, ribulose-5P => CMP-KDO (module M00063, complete in this genome)
1. D-Ribulose 5-phosphate <=> D-Arabinose 5-phosphate. D-Arabinose 5-phosphate <=> D-Ribulose 5-phosphate (R01530, EC 5.3.1.13). Catalysed by arabinose-5-phosphate isomerase: FJR47_00800.
2. D-Arabinose 5-phosphate <=> 3-Deoxy-D-manno-octulosonate 8-phosphate. 3-Deoxy-D-manno-octulosonate 8-phosphate + Orthophosphate <=> Phosphoenolpyruvate + D-Arabinose 5-phosphate + H2O (R03254, EC 2.5.1.55). Catalysed by 2-dehydro-3-deoxyphosphooctonate aldolase (KDO 8-P synthase): FJR47_01645.
3. 3-Deoxy-D-manno-octulosonate 8-phosphate <=> 3-Deoxy-D-manno-octulosonate. 3-Deoxy-D-manno-octulosonate 8-phosphate + H2O <=> 3-Deoxy-D-manno-octulosonate + Orthophosphate (R03350, EC 3.1.3.45). Catalysed by 3-deoxy-D-manno-octulosonate 8-phosphate phosphatase (KDO 8-P phosphatase): FJR47_05060.
4. 3-Deoxy-D-manno-octulosonate <=> CMP-3-deoxy-D-manno-octulosonate. CTP + 3-Deoxy-D-manno-octulosonate <=> Diphosphate + CMP-3-deoxy-D-manno-octulosonate (R03351, EC 2.7.7.38). Catalysed by 3-deoxy-manno-octulosonate cytidylyltransferase (CMP-KDO synthetase): kdsB (FJR47_03330).

## Leucine biosynthesis, 2-oxoisovalerate => 2-oxoisocaproate (module M00432, complete in this genome)
1. 3-Methyl-2-oxobutanoic acid + Acetyl-CoA <=> alpha-Isopropylmalate. alpha-Isopropylmalate + CoA <=> Acetyl-CoA + 3-Methyl-2-oxobutanoic acid + H2O (R01213, EC 2.3.3.13). Catalysed by 2-isopropylmalate synthase: FJR47_03915, leuA (FJR47_08685).
2. alpha-Isopropylmalate => (2R,3S)-3-Isopropylmalate. alpha-Isopropylmalate <=> 2-Isopropylmaleate + H2O (R03968, EC 4.2.1.33). Catalysed by 3-isopropylmalate/(R)-2-methylmalate dehydratase large subunit: FJR47_09260; 3-isopropylmalate/(R)-2-methylmalate dehydratase small subunit: FJR47_05165. Then: (2R,3S)-3-Isopropylmalate <=> 2-Isopropylmaleate + H2O (R04001, EC 4.2.1.33). Catalysed by 3-isopropylmalate/(R)-2-methylmalate dehydratase large subunit: FJR47_09260; 3-isopropylmalate/(R)-2-methylmalate dehydratase small subunit: FJR47_05165.
3. (2R,3S)-3-Isopropylmalate <=> 4-Methyl-2-oxopentanoate. (2R,3S)-3-Isopropylmalate + NAD+ <=> (2S)-2-Isopropyl-3-oxosuccinate + NADH + H+ (R04426, EC 1.1.1.85). Catalysed by 3-isopropylmalate dehydrogenase: leuB (FJR47_05160). Then: 4-Methyl-2-oxopentanoate + CO2 <=> (2S)-2-Isopropyl-3-oxosuccinate (R01652). Non-enzymatic.

## dTDP-L-Rha biosynthesis, Glc-1P => dTDP-L-Rha (module M00793, complete in this genome)
1. D-Glucose 1-phosphate <=> dTDP-glucose. dTTP + D-Glucose 1-phosphate <=> Diphosphate + dTDP-glucose (R02328, EC 2.7.7.24). Catalysed by glucose-1-phosphate thymidylyltransferase: rfbA (FJR47_00895).
2. dTDP-glucose <=> dTDP-4-oxo-6-deoxy-D-glucose. dTDP-glucose <=> dTDP-4-oxo-6-deoxy-D-glucose + H2O (R06513, EC 4.2.1.46). Catalysed by dTDP-glucose 4,6-dehydratase: FJR47_00910.
3. dTDP-4-oxo-6-deoxy-D-glucose <=> dTDP-4-dehydro-beta-L-rhamnose (R06514, EC 5.1.3.13). Catalysed by dTDP-4-dehydrorhamnose 3,5-epimerase: rfbC (FJR47_00900).
4. dTDP-4-dehydro-beta-L-rhamnose <=> dTDP-L-rhamnose. dTDP-L-rhamnose + NADP+ <=> dTDP-4-dehydro-beta-L-rhamnose + NADPH + H+ (R02777, EC 1.1.1.133). Catalysed by dTDP-4-dehydrorhamnose reductase: rfbD (FJR47_00905).

## Proline biosynthesis, glutamate => proline (module M00015, complete in this genome)
1. L-Glutamate <=> L-Glutamyl 5-phosphate. ATP + L-Glutamate <=> ADP + L-Glutamyl 5-phosphate (R00239, EC 2.7.2.11). Catalysed by glutamate 5-kinase: proB (FJR47_03555), proB (FJR47_06570), proB (FJR47_07800).
2. L-Glutamyl 5-phosphate <=> L-Glutamate 5-semialdehyde. L-Glutamate 5-semialdehyde + Orthophosphate + NADP+ <=> L-Glutamyl 5-phosphate + NADPH + H+ (R03313, EC 1.2.1.41). Catalysed by glutamate-5-semialdehyde dehydrogenase: FJR47_03725.
3. L-Glutamate 5-semialdehyde <=> (S)-1-Pyrroline-5-carboxylate. L-Glutamate 5-semialdehyde <=> (S)-1-Pyrroline-5-carboxylate + H2O (R03314). Non-enzymatic.
4. (S)-1-Pyrroline-5-carboxylate <=> L-Proline. L-Proline + NADP+ <=> (S)-1-Pyrroline-5-carboxylate + NADPH + H+ (R01251, EC 1.5.1.2). Catalysed by pyrroline-5-carboxylate reductase: FJR47_03720.

## Pyruvate oxidation, pyruvate => acetyl-CoA (module M00307, complete in this genome)
1. Pyruvate + Thiamin diphosphate => 2-(alpha-Hydroxyethyl)thiamine diphosphate. Pyruvate + Thiamin diphosphate <=> 2-(alpha-Hydroxyethyl)thiamine diphosphate + CO2 (R00014, EC 1.2.4.1, 2.2.1.6). Catalysed by pyruvate dehydrogenase E1 component subunit alpha: pdhA (FJR47_05300); pyruvate dehydrogenase E1 component subunit beta: FJR47_05295; acetolactate synthase I/II/III large subunit: FJR47_04755; acetolactate synthase I/III small subunit: ilvN.
2. 2-(alpha-Hydroxyethyl)thiamine diphosphate + Enzyme N6-(lipoyl)lysine <=> [Dihydrolipoyllysine-residue acetyltransferase] S-acetyldihydrolipoyllysine + Thiamin diphosphate (R03270, EC 1.2.4.1). Catalysed by pyruvate dehydrogenase E1 component subunit alpha: pdhA; pyruvate dehydrogenase E1 component subunit beta: FJR47_05295.
3. [Dihydrolipoyllysine-residue acetyltransferase] S-acetyldihydrolipoyllysine => Acetyl-CoA + Enzyme N6-(dihydrolipoyl)lysine. Acetyl-CoA + Enzyme N6-(dihydrolipoyl)lysine <=> CoA + [Dihydrolipoyllysine-residue acetyltransferase] S-acetyldihydrolipoyllysine (R02569, EC 2.3.1.12). Catalysed by pyruvate dehydrogenase E2 component (dihydrolipoyllysine-residue acetyltransferase): FJR47_05290.
Alternative to steps 1-3: Pyruvate <=> Acetyl-CoA. Pyruvate + CoA + NAD+ <=> Acetyl-CoA + CO2 + NADH + H+ (R00209, EC 1.2.1.104). Catalysed by pyruvate dehydrogenase E1 component subunit alpha: pdhA; pyruvate dehydrogenase E1 component subunit beta: FJR47_05295; dihydrolipoyl dehydrogenase: lpdA; pyruvate dehydrogenase E2 component (dihydrolipoyllysine-residue acetyltransferase): FJR47_05290. Alternatively: 2 Reduced ferredoxin + Acetyl-CoA + CO2 + 2 H+ <=> 2 Oxidized ferredoxin + Pyruvate + CoA (R01196, EC 1.2.7.1, 1.2.7.11). Catalysed by pyruvate ferredoxin oxidoreductase alpha subunit: FJR47_08895; pyruvate ferredoxin oxidoreductase beta subunit: FJR47_08890; pyruvate ferredoxin oxidoreductase delta subunit: FJR47_08900; 2-oxoglutarate/2-oxoacid ferredoxin oxidoreductase subunit alpha: FJR47_04920; 2-oxoglutarate/2-oxoacid ferredoxin oxidoreductase subunit beta: FJR47_04925.
4. Enzyme N6-(dihydrolipoyl)lysine <=> Enzyme N6-(lipoyl)lysine. Reaction R07618 (lpdA), as in step 3 of module M00011.

## Phosphatidylethanolamine (PE) biosynthesis, PA => PS => PE (module M00093, complete in this genome)
1. Phosphatidate <=> CDP-diacylglycerol. CTP + Phosphatidate <=> Diphosphate + CDP-diacylglycerol (R01799, EC 2.7.7.41). Catalysed by phosphatidate cytidylyltransferase: FJR47_00545.
2. CDP-diacylglycerol <=> Phosphatidylserine. CDP-diacylglycerol + L-Serine <=> CMP + Phosphatidylserine (R01800, EC 2.7.8.8). Catalysed by CDP-diacylglycerol---serine O-phosphatidyltransferase: FJR47_08060.
3. Phosphatidylserine <=> Phosphatidylethanolamine. Phosphatidylserine <=> Phosphatidylethanolamine + CO2 (R02055, EC 4.1.1.65). Catalysed by phosphatidylserine decarboxylase: FJR47_05440, FJR47_07725.

## Arginine biosynthesis, ornithine => arginine (module M00844, complete in this genome)
1. Carbamoyl phosphate + L-Ornithine <=> L-Citrulline. Carbamoyl phosphate + L-Ornithine <=> Orthophosphate + L-Citrulline (R01398, EC 2.1.3.3). Catalysed by ornithine carbamoyltransferase: argF (FJR47_01585).
2. L-Citrulline + L-Aspartate <=> N-(L-Arginino)succinate. ATP + L-Citrulline + L-Aspartate <=> AMP + Diphosphate + N-(L-Arginino)succinate (R01954, EC 6.3.4.5). Catalysed by argininosuccinate synthase: FJR47_06375.
3. N-(L-Arginino)succinate <=> L-Arginine + Fumarate. N-(L-Arginino)succinate <=> Fumarate + L-Arginine (R01086, EC 4.3.2.1). Catalysed by argininosuccinate lyase: argH (FJR47_03940).

## Cysteine biosynthesis, serine => cysteine (module M00021, complete in this genome)
1. L-Serine <=> O-Acetyl-L-serine. L-Serine + Acetyl-CoA <=> O-Acetyl-L-serine + CoA (R00586, EC 2.3.1.30). Catalysed by serine O-acetyltransferase: cysE (FJR47_04805).
2. O-Acetyl-L-serine + Hydrogen sulfide <=> L-Cysteine. O-Acetyl-L-serine + Hydrogen sulfide <=> L-Cysteine + Acetate (R00897, EC 2.5.1.47). Catalysed by cysteine synthase: cysK (FJR47_01800).

## Phosphate acetyltransferase-acetate kinase pathway, acetyl-CoA => acetate (module M00579, complete in this genome)
1. Acetyl-CoA <=> Acetyl phosphate. Acetyl-CoA + Orthophosphate <=> CoA + Acetyl phosphate (R00230, EC 2.3.1.8). Catalysed by phosphate acetyltransferase: FJR47_00310.
2. Acetyl phosphate <=> Acetate. ATP + Acetate <=> ADP + Acetyl phosphate (R00315, EC 2.7.2.1). Catalysed by acetate kinase: FJR47_00305.

## Proline degradation, proline => glutamate (module M00970, complete in this genome)
1. L-Proline <=> (S)-1-Pyrroline-5-carboxylate. L-Proline + Quinone <=> (S)-1-Pyrroline-5-carboxylate + Hydroquinone (R01253, EC 1.5.5.2). Catalysed by RHH-type transcriptional regulator, proline utilization regulon repressor / proline dehydrogenase / delta 1-pyrroline-5-carboxylate dehydrogenase: FJR47_07015.
2. (S)-1-Pyrroline-5-carboxylate <=> L-Glutamate 5-semialdehyde. L-Glutamate 5-semialdehyde <=> (S)-1-Pyrroline-5-carboxylate + H2O (R03314). Non-enzymatic.
3. L-Glutamate 5-semialdehyde <=> L-Glutamate. L-Glutamate 5-semialdehyde + NADP+ + H2O <=> L-Glutamate + NADPH + H+ (R13148, EC 1.2.1.88). Catalysed by RHH-type transcriptional regulator, proline utilization regulon repressor / proline dehydrogenase / delta 1-pyrroline-5-carboxylate dehydrogenase: FJR47_07015.

## UDP-GlcA/GalA biosynthesis, UDP-Glc => UDP-GlcA => UDP-GalA (module M00999, complete in this genome)
1. UDP-glucose <=> UDP-glucuronate. UDP-glucose + H2O + 2 NAD+ <=> UDP-glucuronate + 2 NADH + 2 H+ (R00286, EC 1.1.1.22). Catalysed by UDPglucose 6-dehydrogenase: FJR47_00870.
2. UDP-glucuronate <=> UDP-D-galacturonate (R01385, EC 5.1.3.6). Catalysed by UDP-glucuronate 4-epimerase: FJR47_00880.

## Citrate cycle (TCA cycle, Krebs cycle) (module M00009, partly present)
1. Acetyl-CoA + Oxaloacetate <=> Citrate. Reaction R00351.
2. Citrate <=> Isocitrate. Citrate <=> cis-Aconitate + H2O (R01325, EC 4.2.1.3). Catalysed by aconitate hydratase 2 / 2-methylisocitrate dehydratase: acnB (FJR47_04860). Then: Isocitrate <=> cis-Aconitate + H2O (R01900, EC 4.2.1.3). Catalysed by aconitate hydratase 2 / 2-methylisocitrate dehydratase: acnB. Alternatively: Citrate <=> Isocitrate (R01324, EC 4.2.1.3). Catalysed by aconitate hydratase 2 / 2-methylisocitrate dehydratase: acnB.
3. Isocitrate <=> 2-Oxoglutarate. Isocitrate + NADP+ <=> Oxalosuccinate + NADPH + H+ (R01899, EC 1.1.1.42). Catalysed by isocitrate dehydrogenase: FJR47_04890. Then: Oxalosuccinate <=> 2-Oxoglutarate + CO2 (R00268, EC 1.1.1.42). Catalysed by isocitrate dehydrogenase: FJR47_04890. Alternatively: Isocitrate + NADP+ <=> 2-Oxoglutarate + CO2 + NADPH + H+ (R00267, EC 1.1.1.42). Catalysed by isocitrate dehydrogenase: FJR47_04890.
4. 2-Oxoglutarate + Enzyme N6-(lipoyl)lysine => [Dihydrolipoyllysine-residue succinyltransferase] S-succinyldihydrolipoyllysine. Reaction R00621 then R03316 or R01700.
5. [Dihydrolipoyllysine-residue succinyltransferase] S-succinyldihydrolipoyllysine => Succinyl-CoA + Enzyme N6-(dihydrolipoyl)lysine. Reaction R02570.
6. Enzyme N6-(dihydrolipoyl)lysine <=> Enzyme N6-(lipoyl)lysine. Reaction R07618 (lpdA), as in step 3 of module M00011.
Alternative to steps 4-5: 2-Oxoglutarate <=> Succinyl-CoA. Reaction R01197 (FJR47_04920, FJR47_04925, FJR47_04915, oorC), as in the alternative to steps 1-2 of module M00011.
7. Succinyl-CoA <=> Succinate. Reaction R00405 (sucD, sucC), as in step 4 of module M00011.
8. Succinate <=> Fumarate. Reaction R02164 (FJR47_00165, sdhA, sdhB, FJR47_05475), as in step 5 of module M00011.
9. Fumarate <=> (S)-Malate. Reaction R01082 (fumC), as in step 6 of module M00011.
10. (S)-Malate <=> Oxaloacetate. Reaction R00342 (mdh), as in step 7 of module M00011.

## Reductive citrate cycle (Arnon-Buchanan cycle) (module M00173, partly present)
1. Acetyl-CoA <=> Pyruvate. Reaction R01196 (FJR47_08895, FJR47_08890, FJR47_08900, FJR47_04920, FJR47_04925), as in the alternative to steps 1-3 of module M00307.
2. Pyruvate <=> Phosphoenolpyruvate. ATP + Pyruvate + H2O <=> AMP + Phosphoenolpyruvate + Orthophosphate (R00199, EC 2.7.9.2). Catalysed by pyruvate, water dikinase: ppsA (FJR47_00280).
3. Phosphoenolpyruvate <=> Oxaloacetate. Reaction R00345.
Alternative to steps 2-3: Pyruvate <=> Oxaloacetate. ATP + Pyruvate + HCO3- <=> ADP + Orthophosphate + Oxaloacetate (R00344, EC 6.4.1.1). Catalysed by pyruvate carboxylase subunit B: FJR47_05800.
4. Oxaloacetate <=> (S)-Malate. Reaction R00342 (mdh), as in step 7 of module M00011.
5. (S)-Malate <=> Fumarate. Reaction R01082 (fumC), as in step 6 of module M00011.
6. Fumarate <=> Succinate. Reaction R02164 (FJR47_00165, sdhA, sdhB, FJR47_05475), as in step 5 of module M00011.
7. Succinate <=> Succinyl-CoA. Reaction R00405 (sucD, sucC), as in step 4 of module M00011.
8. Succinyl-CoA <=> 2-Oxoglutarate. Reaction R01197 (FJR47_04920, FJR47_04925, FJR47_04915, oorC), as in the alternative to steps 1-2 of module M00011.
9. 2-Oxoglutarate <=> Isocitrate. Reaction R00267 (FJR47_04890), as in step 3 of module M00009.
10. Isocitrate <=> cis-Aconitate. Reaction R01900 (acnB), as in step 2 of module M00009.
11. cis-Aconitate <=> Citrate. Reaction R01325 (acnB), as in step 2 of module M00009.
12. Citrate <=> (3S)-Citryl-CoA. Reaction R01322.
13. (3S)-Citryl-CoA <=> Oxaloacetate + Acetyl-CoA. Reaction R00354.
Alternative to steps 12-13: Citrate <=> Acetyl-CoA. ATP + Citrate + CoA <=> ADP + Orthophosphate + Acetyl-CoA + Oxaloacetate (R00352, EC 2.3.3.8). Catalysed by ATP-citrate lyase alpha-subunit: FJR47_02470; ATP-citrate lyase beta-subunit: FJR47_02465.

## De novo purine biosynthesis, PRPP + glutamine => IMP (module M00048, partly present)
1. 5-Phospho-alpha-D-ribose 1-diphosphate + L-Glutamine <=> 5-Phosphoribosylamine. 5-Phosphoribosylamine + Diphosphate + L-Glutamate <=> L-Glutamine + 5-Phospho-alpha-D-ribose 1-diphosphate + H2O (R01072, EC 2.4.2.14). Catalysed by amidophosphoribosyltransferase: FJR47_08620.
